AGORA2 Enterococcus faecalis UAA906: Exchange/demand reaction
Organism: Enterococcus faecalis UAA906
183 reactions and 116 genes.

reaction | equation | compartment | EC | gene rule | PMID
DM_atp_c_: Demand for ATP, Cytosolic | ATP + H2O → ADP + H+ + phosphate | cytosol | - | - | -
dreplication: DNA replication | → DNA replication | cytosol | - | unknown gene and SCQ_RS10200 and SCQ_RS03560 and SCQ_RS15905 and SCQ_RS10555 and SCQ_RS10115 and SCQ_RS07730 and SCQ_RS03540 and unknown gene and SCQ_RS15755 and SCQ_RS10560 and SCQ_RS05920 and SCQ_RS10715 and SCQ_RS03535 and SCQ_RS10255 and (SCQ_RS03570 or SCQ_RS07170) and (SCQ_RS09255 or SCQ_RS06615) and SCQ_RS10195 and SCQ_RS13235 and SCQ_RS14520 and SCQ_RS03555 and SCQ_RS05915 and SCQ_RS14610 | -
pbiosynthesis: Protein biosynthesis | → Protein biosynthesis | cytosol | - | SCQ_RS04320 and SCQ_RS15895 and SCQ_RS03575 and SCQ_RS04365 and SCQ_RS16320 and (SCQ_RS14370 or SCQ_RS14705 or SCQ_RS16245) and SCQ_RS05935 and SCQ_RS04335 and SCQ_RS12920 and SCQ_RS08470 and SCQ_RS06840 and SCQ_RS05930 and SCQ_RS14300 and SCQ_RS04340 and SCQ_RS08465 and SCQ_RS04405 and SCQ_RS04355 and SCQ_RS03565 and SCQ_RS04250 and SCQ_RS04555 and SCQ_RS13335 and SCQ_RS07750 and SCQ_RS08740 and SCQ_RS04580 and SCQ_RS04315 and SCQ_RS04330 and SCQ_RS12020 and SCQ_RS07065 and (SCQ_RS12700 or SCQ_RS14130) and SCQ_RS09750 and SCQ_RS06765 and SCQ_RS15635 and SCQ_RS14715 and SCQ_RS05940 and SCQ_RS03740 and SCQ_RS04370 and SCQ_RS04255 and SCQ_RS13090 and SCQ_RS10935 and SCQ_RS15610 and SCQ_RS04380 and SCQ_RS04400 and SCQ_RS04295 and SCQ_RS11695 and (SCQ_RS03975 or SCQ_RS03215) and SCQ_RS04360 and (SCQ_RS16240 or SCQ_RS04350) and SCQ_RS04325 and SCQ_RS04420 and SCQ_RS15860 and SCQ_RS03530 and SCQ_RS04300 and SCQ_RS04290 and SCQ_RS03730 and (SCQ_RS11145 or SCQ_RS05395) and SCQ_RS06770 and SCQ_RS04410 and SCQ_RS14310 and SCQ_RS16315 and SCQ_RS03585 and SCQ_RS13050 and SCQ_RS04305 and SCQ_RS15100 and unknown gene and SCQ_RS06290 and SCQ_RS13220 and SCQ_RS04345 and SCQ_RS07055 and SCQ_RS12025 and SCQ_RS04280 and SCQ_RS13015 and SCQ_RS04310 and SCQ_RS04375 and SCQ_RS13045 and SCQ_RS04285 and SCQ_RS07515 and SCQ_RS14305 | -
rtranscription: RNA transcription | → RNA transcription | cytosol | - | SCQ_RS08850 and SCQ_RS11700 and SCQ_RS03525 and unknown genes and SCQ_RS09210 and SCQ_RS15760 and SCQ_RS16350 and SCQ_RS08845 and SCQ_RS10290 and SCQ_RS04415 and SCQ_RS10120 and SCQ_RS16345 | -
Boundary reactions, cytosol, leaves the system: 2-(Hydroxymethyl)phenol; 4-Hydroxy-benzyl alcohol; 5-deoxyribose; 5-Methylthio-D-ribose; S-Adenosyl-4-methylthio-2-oxobutanoate; glycolaldehyde; Hydroquinone; Sodium; teichuronic acid (GlcA + GalNac, 45 repeating unit).
Boundary reactions, cytosol, both ways: 4,5-dihydroxy-2,3-pentanedione; Produced biomass; Peptidoglycan polymer (n-1 subunits).
Boundary reactions, extracellular space, both ways: 1,5-Diaminopentane; 2-Oxobutanoate; L-dopa; 4-Aminobenzoate; 4-Amino-5-hydroxymethyl-2-methylpyrimidine; 5-Fluorouracil; 5-Methyltetrahydrofolate; 7-Aminoclonazepam; Acetate; Acetaldehyde; N-acetyl-D-glucosamine; (R)-Acetoin; Adenine; Adenosine; Adenosylcobalamin; L-alanine; L-alanyl-L-aspartate; L-alanyl-L-glutamine; L-alanyl-L-glutamate; L-alanylglycine; L-alanyl-L-histidine; L-alanyl-L-leucine; L-alanyl-L-threonine; Allantoin; 7-Amino Nitrozepam; L-arabinose; Arbutin; L-arginine; Arsenobetaine; L-asparagine; L-aspartate; (R)-3-hydroxybutyrate; Biotin; calcium(2+); Cob(I)alamin; Cob(II)alamin; Cadmium; cellobiose; L-cysteinylglycine; Chloramphenicol; Choline; Choline sulfate; Citrate; Chloride; Carbon dioxide; Co2+; L-Carnitine; cytosine; crotonobetaine; Cu2+; L-cysteine; Clonazepam; Gemcitabine; 2,2-Difluorodeoxyuridine; Dopamine; 2-deoxy-D-ribose; Ethanolamine; Ethanol; 5-Fluorocytosine; Fe2+; Fe3+; Ferrichrome; Folate; Formate; D-Fructose; D-Galactose; galactitol; D-Glucosamine; gamma-butyrobetaine; D-glucose; D-gluconate; L-glutamine; L-glutamate; Glycine; Glycyl-L-asparagine; Glycyl-L-aspartate; glycine betaine; Glycerol; Gly-Cys; Glycyl-L-glutamine; Glycyl-L-glutamate; Glycylleucine; Glycyl-L-methionine; Glycylphenylalanine; Glycylproline; Glycyl-L-tyrosine; Guanine; proton; Water; Hydrogen sulfide; Hg2+; L-histidine; Hypoxanthine; L-isoleucine; potassium; Kestose (2 fru, 1 glc inulin-type fructo-oligosaccharide); Kestopentaose (4 fru, 1 glc inulin-type fructo-oligosaccharide); Kestotetraose (3 fru, 1 glc inulin-type fructo-oligosaccharide); D-lactate; L-lactate; Lactose; L-leucine; L-lysine; L-malate; Maltose; Maltohexaose; maltotriose; D-Mannose; D-Methionine; L-methionine; L-methionyl-L-alanine; L-methionine-R-sulfoxide; L-Methionine Sulfoxide; magnesium; Mn2+; D-Mannitol; Menaquinone 7; Menaquinone 8; Sodium; Nicotinate; Nitrosochloramphenicol; Ammonium; NMN; Nitrite; Nitrate; Nitrazepam, Benzalin, Neozepam; O2; Ornithine; Lead; L-phenylalanine; Protoheme; hydrogenphosphate; Pimelate; (R)-Pantothenate; Diphosphate; L-proline; Putrescine; Pyridoxamine; Pyridoxal; Pyridoxine; Pyruvate; Ubiquinone-8; R406; R788 (Fostamatinib); D-ribose; Riboflavin; Salicin; D-glucitol; L-serine; sulfate.
Boundary reactions, extracellular space, both ways: Spermidine; Succinate; Sucrose; 5,6,7,8-Tetrahydrofolate; Thiamin; L-threonine; trimethylamine; Trimethylamine N-oxide; Trehalose; L-tryptophan; Tyramine; L-tyrosine; uracil; Urea; L-valine; Xanthine; Zinc.

Genes: SCQ_RS10200, SCQ_RS03560, SCQ_RS15905, SCQ_RS10555, SCQ_RS10115, SCQ_RS07730, SCQ_RS03540, SCQ_RS15755, SCQ_RS10560, SCQ_RS05920, SCQ_RS10715, SCQ_RS03535, SCQ_RS10255, SCQ_RS03570, SCQ_RS07170, SCQ_RS09255, SCQ_RS06615, SCQ_RS10195, SCQ_RS13235, SCQ_RS14520, SCQ_RS03555, SCQ_RS05915, SCQ_RS14610, SCQ_RS04320, SCQ_RS15895, SCQ_RS03575, SCQ_RS04365, SCQ_RS16320, SCQ_RS14370, SCQ_RS14705, SCQ_RS16245, SCQ_RS05935, SCQ_RS04335, SCQ_RS12920, SCQ_RS08470, SCQ_RS06840, SCQ_RS05930, SCQ_RS14300, SCQ_RS04340, SCQ_RS08465, SCQ_RS04405, SCQ_RS04355, SCQ_RS03565, SCQ_RS04250, SCQ_RS04555, SCQ_RS13335, SCQ_RS07750, SCQ_RS08740, SCQ_RS04580, SCQ_RS04315, SCQ_RS04330, SCQ_RS12020, SCQ_RS07065, SCQ_RS12700, SCQ_RS14130, SCQ_RS09750, SCQ_RS06765, SCQ_RS15635, SCQ_RS14715, SCQ_RS05940, SCQ_RS03740, SCQ_RS04370, SCQ_RS04255, SCQ_RS13090, SCQ_RS10935, SCQ_RS15610, SCQ_RS04380, SCQ_RS04400, SCQ_RS04295, SCQ_RS11695, SCQ_RS03975, SCQ_RS03215, SCQ_RS04360, SCQ_RS16240, SCQ_RS04350, SCQ_RS04325, SCQ_RS04420, SCQ_RS15860, SCQ_RS03530, SCQ_RS04300, SCQ_RS04290, SCQ_RS03730, SCQ_RS11145, SCQ_RS05395, SCQ_RS06770, SCQ_RS04410, SCQ_RS14310, SCQ_RS16315, SCQ_RS03585, SCQ_RS13050, SCQ_RS04305, SCQ_RS15100, SCQ_RS06290, SCQ_RS13220, SCQ_RS04345, SCQ_RS07055, SCQ_RS12025, SCQ_RS04280, SCQ_RS13015, SCQ_RS04310, SCQ_RS04375, SCQ_RS13045, SCQ_RS04285, SCQ_RS07515, SCQ_RS14305, SCQ_RS08850, SCQ_RS11700, SCQ_RS03525, SCQ_RS09210, SCQ_RS15760, SCQ_RS16350, SCQ_RS08845, SCQ_RS10290, SCQ_RS04415, SCQ_RS10120, SCQ_RS16345